One subsystem of AGORA2 Klebsiella pneumoniae UHKPC45, a genome-scale metabolic model of Klebsiella pneumoniae UHKPC45, version 2.01: 9 reactions and 14 genes.
Reactions are grouped by the subsystem they have in other AGORA2 strains.

- 4-hydroxybenzoate + H+ <-> CO2 + Phenol in the cytoplasm. 4 hydroxybenzoate carboxy lyase phenol forming, encoded by Y972_RS10320.
- Aryl dialkyl phosphate + H2O <-> Dialkyl phosphate + H+ + Phenol in the cytoplasm. Aryl dialkyl phosphate hydrolase, encoded by Y972_RS12710 or WP_002923203.1.
- 4-nitrophenyl phosphate(2-) + H2O -> H+ + phosphate + 4-Hydroxynitrobenzene, p-Nitrophenol in the cytoplasm. 4-Nitrophenyl phosphate phosphohydrolase (EC 3.1.3.1, 3.1.3.2, 3.1.3.41), encoded by WP_002904861.1 or WP_002902516.1 or WP_002895889.1 or WP_004151530.1.
- anthranilate + ATP <-> N-Adenylylanthranilate + Diphosphate in the cytoplasm. ATP:anthranilate N-adenylyltransferase, encoded by Y972_RS08020.
- 4-Aminobenzoate + 2 H+ + NADPH + O2 -> 4-Aminophenol + CO2 + H2O + NADP+ in the cytoplasm. 4-aminobenzoate,NADPH:oxygen oxidoreductase (1-hydroxylating, decarboxylating), encoded by Y972_RS09285 or WP_002887467.1.
- 4-Aminobenzoate + 2 H+ + NADH + O2 -> 4-Aminophenol + CO2 + H2O + NAD+ in the cytoplasm. 4-aminobenzoate,NADH:oxygen oxidoreductase (1-hydroxylating, decarboxylating), encoded by WP_002887467.1 or Y972_RS09285.
- Benzamide + H2O -> benzoate + Ammonium in the cytoplasm. Acylamide aminohydrolase (EC 3.5.1.4), encoded by Y972_RS07750 or Y972_RS05635.
- Digallate + H2O <-> 2 Gallate + H+ in the cytoplasm. Digallate acylhydrolase, encoded by WP_004151556.1.
- Dihydrophloroglucinol + H2O <-> 3-Hydroxy-5-oxohexanoate + H+ in the cytoplasm. Dihydrophloroglucinol hydrolase, encoded by Y972_RS17125.

Subsystem: Aminobenzoate degradation